Benzoate degradation - Shewanella sp. MR-4
KEGG pathway she00362
Organism: Shewanella sp. MR-4 (Prokaryotes > Bacteria > other Gammaproteobacteria > Shewanella)
Genes are placed on KEGG's reference pathway by orthology. The organism may not use every step.
Class: Metabolism > Xenobiotics biodegradation and metabolism

Reactions
  Cyclohexane-1-carboxylate => trans-4-Hydroxycyclohexanecarboxylate. Cyclohexane-1-carboxylate + 2 Reduced ferredoxin + Oxygen + 2 H+ <=> trans-4-Hydroxycyclohexanecarboxylate + 2 Oxidized ferredoxin + H2O (R13327, EC 1.14.15.40). Catalysed by ferredoxin, 2Fe-2S: Shewmr4_1744.
  3-Oxoadipyl-CoA => Succinyl-CoA + Acetyl-CoA. Succinyl-CoA + Acetyl-CoA <=> CoA + 3-Oxoadipyl-CoA (R00829, EC 2.3.1.16). Catalysed by acetyl-CoA acyltransferase: Shewmr4_1407, Shewmr4_0017.
  2-Carboxy-2,5-dihydro-5-oxofuran-2-acetate <=> 2-Oxo-2,3-dihydrofuran-5-acetate. 2-Carboxy-2,5-dihydro-5-oxofuran-2-acetate <=> 2-Oxo-2,3-dihydrofuran-5-acetate + CO2 (R03470, EC 4.1.1.44). Catalysed by 4-carboxymuconolactone decarboxylase: Shewmr4_3382, Shewmr4_0089.
  3-Hydroxypimeloyl-CoA => 3-Oxopimeloyl-CoA. 3-Hydroxypimeloyl-CoA + NAD+ <=> 3-Oxopimeloyl-CoA + NADH + H+ (R05305, EC 1.1.1.35). Catalysed by 3-hydroxyacyl-CoA dehydrogenase / enoyl-CoA hydratase / 3-hydroxybutyryl-CoA epimerase: Shewmr4_1408; 3-hydroxyacyl-CoA dehydrogenase / enoyl-CoA hydratase / 3-hydroxybutyryl-CoA epimerase / enoyl-CoA isomerase: Shewmr4_0018.
  3-Oxopimeloyl-CoA => Glutaryl-CoA. 3-Oxopimeloyl-CoA + CoA <=> Glutaryl-CoA + Acetyl-CoA (R05586, EC 2.3.1.16). Catalysed by acetyl-CoA acyltransferase: Shewmr4_1407, Shewmr4_0017.
  Crotonoyl-CoA => (S)-3-Hydroxybutanoyl-CoA. (S)-3-Hydroxybutanoyl-CoA <=> Crotonoyl-CoA + H2O (R03026, EC 4.2.1.17). Catalysed by 3-hydroxyacyl-CoA dehydrogenase / enoyl-CoA hydratase / 3-hydroxybutyryl-CoA epimerase: Shewmr4_1408; 3-hydroxyacyl-CoA dehydrogenase / enoyl-CoA hydratase / 3-hydroxybutyryl-CoA epimerase / enoyl-CoA isomerase: Shewmr4_0018.
  Acetoacetyl-CoA => Acetyl-CoA. 2 Acetyl-CoA <=> CoA + Acetoacetyl-CoA (R00238, EC 2.3.1.16, 2.3.1.9). Catalysed by acetyl-CoA C-acetyltransferase: Shewmr4_2597; acetyl-CoA acyltransferase: Shewmr4_1407, Shewmr4_0017.
  Glutaconyl-1-CoA => Crotonoyl-CoA. Glutaconyl-1-CoA <=> Crotonoyl-CoA + CO2 (R03028, EC 1.3.8.6, 7.2.4.5). Catalysed by carboxybiotin decarboxylase: Shewmr4_2985.
